One subsystem of Path2Models BMID000000141618, a genome-scale metabolic model of Nocardioides sp. (strain BAA-499 / JS614): 24 reactions and 55 genes.
The model assigns no subsystems; reactions are grouped by the KEGG pathway of their KEGG reaction, so a group may be only a fragment of its pathway. Arrows are two-way because the pipeline did not curate directions.

- H2O + crotonoyl-CoA(4-) <=> (S)-3-hydroxybutanoyl-CoA(4-) in the intracellular. (S)-3-Hydroxybutanoyl-CoA hydro-lyase (EC 4.2.1.-, 4.2.1.116, 4.2.1.17, 4.2.1.55), encoded by Noca_0288 or Noca_0802 or Noca_2127 or Noca_2726 or Noca_2743 or Noca_4139 or Noca_4562 or MetaCyc_GH4V_874_MONOMER or MetaCyc_GH4V_879_MONOMER or MetaCyc_GH4V_2162_MONOMER.
- H(+) + NADH(2-) + acetoacetyl-CoA(4-) <=> (S)-3-hydroxybutanoyl-CoA(4-) + NAD(+) in the intracellular. (S)-3-Hydroxybutanoyl-CoA:NAD+ oxidoreductase (EC 1.1.1.157, 1.1.1.211, 1.1.1.35), encoded by Noca_4562 or Noca_1784 or Noca_4074 or Noca_4294.
- CoA + 2-oxoadipate(2-) + NAD(+) <=> NADH(2-) + CO(2) + glutaryl-CoA(5-) in the intracellular. 2-oxoadipate dehydrogenase complex (EC 1.2.1.52, 1.2.4.2, 1.8.1.4, 2.3.1.61), encoded by Noca_1737.
- CO(2) + crotonoyl-CoA(4-) + a reduced electron-transfer flavoprotein <=> Electron-transferring flavoprotein + glutaryl-CoA(5-) in the intracellular. Glutaryl-CoA:(acceptor) 2,3-oxidoreductase (decarboxylating) (EC 1.3.8.6, 1.3.99.7), encoded by Noca_4292.
- H2O + indole-3-acetaldehyde + NAD(+) <=> 2 H(+) + NADH(2-) + indole-3-acetate in the intracellular. Indole-3-acetaldehyde:NAD+ oxidoreductase (EC 1.2.1.3), encoded by Noca_0846 or Noca_1053 or Noca_2092 or Noca_2095 or Noca_4004 or Noca_4281 or MetaCyc_GH4V_863_MONOMER or MetaCyc_GH4V_1072_MONOMER or MetaCyc_GH4V_2127_MONOMER or MetaCyc_GH4V_4053_MONOMER.
- H2O + indole-3-acetamide <=> NH4(+) + indole-3-acetate in the intracellular. Indole-3-acetamide amidohydrolase (EC 3.5.1.4), encoded by Noca_0666 or Noca_1228 or Noca_1493 or Noca_3358 or MetaCyc_GH4V_1517_MONOMER or MetaCyc_GH4V_3405_MONOMER or MetaCyc_GH4V_678_MONOMER or MetaCyc_GH4V_1247_MONOMER.
- H(+) + indole-3-acetonitrile + 2 H2O <=> H(+) + NH4(+) + indole-3-acetate in the intracellular. 3-Indoleacetonitrile aminohydrolase (EC 3.5.5.1), encoded by MetaCyc_GH4V_186_MONOMER or MetaCyc_GH4V_609_MONOMER or MetaCyc_GH4V_3688_MONOMER.
- H2O + 5-hydroxykynurenamine + dioxygen <=> NH4(+) + H2O + hydrogen peroxide + quinoline-4,6-diol in the intracellular. 5-Hydroxykynurenamine:oxygen oxidoreductase(deaminating)(flavin-containing) (EC 1.4.3.4), encoded by Noca_4000.
- H2O + L-tryptophan zwitterion <=> NH4(+) + pyruvate + indole in the intracellular. L-tryptophan indole-lyase (deaminating; pyruvate-forming) (EC 4.1.99.1), encoded by Noca_1624 or MetaCyc_GH4V_1650_MONOMER.
- dioxygen + 3-Hydroxykynurenamine <=> NH4(+) + hydrogen peroxide + quinoline-4,8-diol in the intracellular. 3-Hydroxykynurenamine:oxygen oxidoreductase(deaminating)(flavin-containing) (EC 1.4.3.4), encoded by Noca_4000.
- H(+) + H2O + serotonin + dioxygen <=> H(+) + (5-hydroxyindol-3-yl)acetaldehyde + NH4(+) + hydrogen peroxide in the intracellular. 5-Hydroxytryptamine:oxygen oxidoreductase(deaminating)(flavin-containing) (EC 1.4.3.21, 1.4.3.22, 1.4.3.4), encoded by Noca_4000 or MetaCyc_GH4V_4049_MONOMER.
- 2 H(+) + NADH(2-) + (5-hydroxyindol-3-yl)acetate <=> (5-hydroxyindol-3-yl)acetaldehyde + H2O + NAD(+) in the intracellular. 5-Hydroxyindoleacetaldehyde:NAD+ oxidoreductase (EC 1.2.1.3), encoded by Noca_0846 or Noca_1053 or Noca_2092 or Noca_2095 or Noca_4004 or Noca_4281 or MetaCyc_GH4V_863_MONOMER or MetaCyc_GH4V_1072_MONOMER or MetaCyc_GH4V_2127_MONOMER or MetaCyc_GH4V_4053_MONOMER.
- H(+) + (5-hydroxyindol-3-yl)acetate + hydrogen peroxide <=> (5-hydroxyindol-3-yl)acetaldehyde + H2O + dioxygen in the intracellular. 5-hydroxyindoleacetaldehyde:oxygen oxidoreductase (EC 1.2.3.1), encoded by Noca_0846 or Noca_1053 or Noca_2092 or Noca_2095 or Noca_4004 or Noca_4281.
- 2 H(+) + 2 hydrogen peroxide + 2 superoxide + Cinnavalininate <=> 2 3-hydroxyanthranilate + 4 dioxygen in the intracellular. R02670 (EC 1.11.1.21, 1.11.1.6), encoded by Noca_4343 or Noca_0875.
- H2O + 3-hydroxy-L-kynurenine zwitterion <=> H(+) + L-alanine zwitterion + 3-hydroxyanthranilate in the intracellular. 3-Hydroxy-L-kynurenine hydrolase (EC 3.7.1.3), encoded by Noca_3396 or MetaCyc_GH4V_3443_MONOMER.
- H(+) + cis,cis-2-amino-3-(3-oxoprop-1-enyl)but-2-enedioate <=> 3-hydroxyanthranilate + dioxygen in the intracellular. 3-Hydroxyanthranilate:oxygen 3,4-oxidoreductase (decyclizing) (EC 1.13.11.6), no gene assigned.
- H2O + an oxidized flavoprotein + 6-hydroxymelatonin <=> melatonin + a reduced flavoprotein + dioxygen in the intracellular. substrate,reduced-flaboprotein:oxygen oxidoreductase (RH-hydroxylating or -epoxidizing) (EC 1.14.14.1), encoded by Noca_3536.
- dioxygen + L-tryptophan zwitterion <=> N-formyl-L-kynurenine zwitterion in the intracellular. L-tryptophan:oxygen 2,3-oxidoreductase (decyclizing) (EC 1.13.11.11, 1.13.11.52), encoded by Noca_1224.
- H(+) + N-formylanthranilate + L-alanine zwitterion <=> N-formyl-L-kynurenine zwitterion + H2O in the intracellular. Formylkynurenine hydrolase (EC 3.7.1.3), encoded by Noca_3396.
- H(+) + H2O + dioxygen + tryptaminium <=> H(+) + NH4(+) + hydrogen peroxide + indole-3-acetaldehyde in the intracellular. Tryptamine:oxygen oxidoreductase(deaminating) (EC 1.4.3.21, 1.4.3.22, 1.4.3.4), encoded by Noca_4000 or MetaCyc_GH4V_4049_MONOMER.
- H2O + NADP(+) + 3-hydroxy-L-kynurenine zwitterion <=> H(+) + L-kynurenine zwitterion + dioxygen + NADPH in the intracellular. L-Kynurenine,NADPH:oxygen oxidoreductase (3-hydroxylating) (EC 1.14.13.9), no gene assigned.
- H2O + L-kynurenine zwitterion <=> H(+) + anthranilate + L-alanine zwitterion in the intracellular. L-Kynurenine hydrolase (EC 3.7.1.3), encoded by Noca_3396 or MetaCyc_GH4V_3443_MONOMER.
- CoA + acetoacetyl-CoA(4-) <=> 2 acetyl-CoA(4-) in the intracellular. Acetyl-CoA:acetyl-CoA C-acetyltransferase (EC 2.3.1.16, 2.3.1.9), encoded by Noca_1371 or Noca_1797 or Noca_1828 or Noca_2734 or Noca_2740 or Noca_2764 or Noca_2847 or Noca_4142 or Noca_4563.
- H2O + quinolinate(2-) <=> cis,cis-2-amino-3-(3-oxoprop-1-enyl)but-2-enedioate in the intracellular. R04293, no gene assigned.

Genes: Noca_4562, Noca_1784, Noca_4074, Noca_4294, Noca_0288, Noca_0802, Noca_2127, Noca_2726, Noca_2743, Noca_4139, MetaCyc_GH4V_874_MONOMER, MetaCyc_GH4V_879_MONOMER, MetaCyc_GH4V_2162_MONOMER, Noca_1371, Noca_1797, Noca_1828, Noca_2734, Noca_2740, Noca_2764, Noca_2847, Noca_4142, Noca_4563, Noca_4292, Noca_4343, Noca_0875, Noca_3536, Noca_4000, Noca_1737, Noca_3396, MetaCyc_GH4V_3443_MONOMER, Noca_1224, Noca_1624, MetaCyc_GH4V_1650_MONOMER, MetaCyc_GH4V_4049_MONOMER, Noca_0846, Noca_1053, Noca_2092, Noca_2095, Noca_4004, Noca_4281, MetaCyc_GH4V_863_MONOMER, MetaCyc_GH4V_1072_MONOMER, MetaCyc_GH4V_2127_MONOMER, MetaCyc_GH4V_4053_MONOMER, Noca_0666, Noca_1228, Noca_1493, Noca_3358, MetaCyc_GH4V_1517_MONOMER, MetaCyc_GH4V_3405_MONOMER, MetaCyc_GH4V_678_MONOMER, MetaCyc_GH4V_1247_MONOMER, MetaCyc_GH4V_186_MONOMER, MetaCyc_GH4V_609_MONOMER, MetaCyc_GH4V_3688_MONOMER

Subsystem: Tryptophan metabolism